One subsystem of Model Exported from COBRA Toolbox (emilpaulitz/PCM), a genome-scale metabolic model of Arabidopsis thaliana: 3 reactions and 14 genes.

reaction | equation | compartment | EC | gene rule | PMID
O-phospho-L-serine phosphohydrolase | H2O, water + O-Phosphoserine → Orthophosphate + Serine | chloroplast | 3.1.3.3 | PSP [AT1G18640] or lcl_NC_003070.9_prot_NP_001320464.1_3544 or lcl_NC_003070.9_prot_NP_973858.1_3543 | -
3-Phospho-D-glycerate:NAD+ 2-oxidoreductase | NAD+ + 3-Phosphoglycerate ⇌ NADH + H+, proton + 3-Phosphohydroxypyruvate | chloroplast | 1.1.1.95 | PGDH [AT1G17745] or AT3G19480 or EDA9 [AT4G34200] or lcl_NC_003070.9_prot_NP_001031061.2_3402 or lcl_NC_003070.9_prot_NP_564034.1_3403 or lcl_NC_003074.8_prot_NP_566637.2_3644 or lcl_NC_003075.7_prot_NP_195146.1_6319 | -
3-Phosphoserine:2-oxoglutarate aminotransferase | alpha-Ketoglutarate, 2-Oxoglutarate + O-Phosphoserine ⇌ Glutamate + 3-Phosphohydroxypyruvate | chloroplast | 2.6.1.52 | AT2G17630 or PSAT [AT4G35630] or lcl_NC_003071.7_prot_NP_179354.1_1730 or lcl_NC_003075.7_prot_NP_195288.1_6615 | -

Genes: PSP, lcl_NC_003070.9_prot_NP_001320464.1_3544, lcl_NC_003070.9_prot_NP_973858.1_3543, PGDH, AT3G19480, EDA9, lcl_NC_003070.9_prot_NP_001031061.2_3402, lcl_NC_003070.9_prot_NP_564034.1_3403, lcl_NC_003074.8_prot_NP_566637.2_3644, lcl_NC_003075.7_prot_NP_195146.1_6319, AT2G17630, PSAT, lcl_NC_003071.7_prot_NP_179354.1_1730, lcl_NC_003075.7_prot_NP_195288.1_6615

Subsystem: MetaCyc:L-serine biosynthesis I